Glutathione metabolism in Corynebacterium testudinoris
Subsystem of KBase model GCF_001021045.1, a genome-scale metabolic model of Corynebacterium testudinoris. It holds 3 reactions and 7 genes.
The model file names no subsystems; reactions are grouped by the subsystem or pathway that their identifiers have in BiGG, VMH, KEGG or MetaCyc, so a group may be only a fragment of its pathway.

reaction | equation | compartment | EC | gene rule | PMID
rxn00205_c0: Glutathione:hydrogen-peroxide oxidoreductase | H2O2 + 2 GSH -> 2 H2O + Oxidized glutathione | cytosol | 1.11.1.9 | CTEST_RS11135 | -
rxn00350_c0: glutathione gamma-glutamylaminopeptidase | H2O + GSH <-> L-Glutamate + Cys-Gly | cytosol | 2.3.2.2, 3.4.19.13 | CTEST_RS05460 | -
rxn00650_c0: L-cysteinylglycine dipeptidase | H2O + Cys-Gly <-> Glycine + L-Cysteine | cytosol | 3.4.11.1, 3.4.11.2, 3.4.11.23 | (CTEST_RS08120 and CTEST_RS02240) or CTEST_RS09040 or CTEST_RS07200 or CTEST_RS10255 | -